1263763.3 (emmamglass/PATHGENN): Valine, leucine and isoleucine degradation
Organism: Mycoplasmoides pneumoniae M1139
3 reactions and 1 gene.
The model file names no subsystems; reactions are grouped by the subsystem or pathway that their identifiers have in BiGG, VMH, KEGG or MetaCyc, so a group may be only a fragment of its pathway.
Identifiers like dex:HWD60_13890 are KEGG genes, often of other species, which seem to stand in for this genome's matching genes.

- Methacrylyl-CoA + H2O <=> (S)-3-Hydroxyisobutyryl-CoA in the cytosol. (S)-3-Hydroxyisobutyryl-CoA hydro-lyase (EC 4.2.1.17), encoded by dex:HWD60_13890.
- Dimethylacryloyl-CoA + H2O <=> 3-Hydroxyisovaleryl-CoA in the cytosol. Enoyl-Coa Hydratase, 3-Hydroxyisovaleryl-Coa Forming (EC 4.2.1.17), encoded by dex:HWD60_13890.
- 2-methyl-3-hydroxy-butyryl-CoA <=> Tiglyl-CoA + H2O in the cytosol. Unsaturated Acyl-Coa Hydratase (EC 4.2.1.17), encoded by dex:HWD60_13890.